Transport, solvent extrusion in Pseudomonas putida KT2440
Subsystem of m9-EX_glc_e:2.48-EX_glcn_e:2.48-EX_fru_e:0.44Context_Model (extrevaro/e-merlin), a genome-scale metabolic model of Pseudomonas putida KT2440. It holds 18 reactions and 11 genes.
The model file names no subsystems; reactions are grouped by the subsystem or pathway that their identifiers have in BiGG, VMH, KEGG or MetaCyc, so a group may be only a fragment of its pathway.

1. Ampicilin  transport out via proton antiport TtgABC system  cytoplasmexternal (APCt5)
   Ampicillin [cytosol] + H+ [periplasm] → Ampicillin [extracellular space] + H+ [cytosol]
   Genes: (PP_0958 and PP_0959 and PP_0960) or (PP_1384 and PP_1385 and PP_1386)

2. Ampicilin  transport out via proton antiport TtgABC system  periplasmexternal (APCt6)
   Ampicillin [periplasm] + H+ [periplasm] → Ampicillin [extracellular space] + H+ [cytosol]
   Genes: (PP_0958 and PP_0959 and PP_0960) or (PP_1384 and PP_1385 and PP_1386)

3. Formaldehyde extrusion  pp (FALDtpp2)
   Formaldehyde [cytosol] + H+ [periplasm] → Formaldehyde [periplasm] + H+ [cytosol]
   Genes: PP_2647 or PP_3658

4. Indole 3 acetic acid export  periplasm (IND3ACtpp)
   H+ [periplasm] + Indole 3 acetate C10H8NO2 [cytosol] → H+ [cytosol] + Indole 3 acetate C10H8NO2 [periplasm]
   Genes: PP_0926 or PP_3561

5. Indole transport out via proton antiport  cytosolexternal (INDOLEt5)
   H+ [periplasm] + Indole [cytosol] → H+ [cytosol] + Indole [extracellular space]
   Genes: (PP_0958 and PP_0959 and PP_0960) or (PP_1384 and PP_1385 and PP_1386)

6. Indole transport out via proton antiport  periplasmexternal (INDOLEt6)
   H+ [periplasm] + Indole [periplasm] → H+ [cytosol] + Indole [extracellular space]
   Genes: (PP_0958 and PP_0959 and PP_0960) or (PP_1384 and PP_1385 and PP_1386)

7. M xylene  transport out via proton antiport  cytosolexternal (MXYLt5)
   H+ [periplasm] + M-Xylene [cytosol] → H+ [cytosol] + M-Xylene [extracellular space]
   Genes: (PP_0958 and PP_0959 and PP_0960) or (PP_1384 and PP_1385 and PP_1386)

8. M xylene transport out via proton antiport  periplasmexternal (MXYLt6)
   H+ [periplasm] + M-Xylene [periplasm] → H+ [cytosol] + M-Xylene [extracellular space]
   Genes: (PP_0958 and PP_0959 and PP_0960) or (PP_1384 and PP_1385 and PP_1386)

9. O xylene transport out via proton antiport  cytosolexternal (OXYLt5)
   H+ [periplasm] + O methyltoluene [cytosol] → H+ [cytosol] + O methyltoluene [extracellular space]
   Genes: (PP_0958 and PP_0959 and PP_0960) or (PP_1384 and PP_1385 and PP_1386)

10. O xylene transport out via proton antiport  periplasmexternal (OXYLt6)
   H+ [periplasm] + O methyltoluene [periplasm] → H+ [cytosol] + O methyltoluene [extracellular space]
   Genes: (PP_0958 and PP_0959 and PP_0960) or (PP_1384 and PP_1385 and PP_1386)

11. P xylene  transport out via proton antiport  cytosolexternal (PXYLt5)
   H+ [periplasm] + P-methyltoluene [cytosol] → H+ [cytosol] + P-methyltoluene [extracellular space]
   Genes: (PP_0958 and PP_0959 and PP_0960) or (PP_1384 and PP_1385 and PP_1386)

12. P xylene transport out via proton antiport  periplasmexternal (PXYLt6)
   H+ [periplasm] + P-methyltoluene [periplasm] → H+ [cytosol] + P-methyltoluene [extracellular space]
   Genes: (PP_0958 and PP_0959 and PP_0960) or (PP_1384 and PP_1385 and PP_1386)

13. Toluene  transport out via proton antiport  cytosolexternal (TOLt5)
   H+ [periplasm] + Toluene [cytosol] → H+ [cytosol] + Toluene [extracellular space]
   Genes: (PP_0958 and PP_0959 and PP_0960) or (PP_1384 and PP_1385 and PP_1386)

14. Toluene  transport out via proton antiport  cytosolperiplasm (TOLt7)
   H+ [periplasm] + Toluene [cytosol] → H+ [cytosol] + Toluene [periplasm]
   Genes: PP_3588

15. Toluene transport out via proton antiport  periplasmexternal (TOLt6)
   H+ [periplasm] + Toluene [periplasm] → H+ [cytosol] + Toluene [extracellular space]
   Genes: (PP_0958 and PP_0959 and PP_0960) or (PP_1384 and PP_1385 and PP_1386)

16. Tetracycline transport via TtgABC  system (TTRCYCt5)
   H+ [periplasm] + Tetracycline [cytosol] → H+ [cytosol] + Tetracycline [extracellular space]
   Genes: (PP_0958 and PP_0959 and PP_0960) or (PP_1384 and PP_1385 and PP_1386)

17. Tetracycline Efflux  MSF (TTRCYCt7pp)
   H+ [periplasm] + Tetracycline [cytosol] → H+ [cytosol] + Tetracycline [periplasm]
   Genes: PP_3588

18. Chloramphenicol extrusion (CMt2ex)
   Chloramphenicol [cytosol] + H+ [periplasm] → Chloramphenicol [extracellular space] + H+ [cytosol]
   Genes: (PP_0958 and PP_0959 and PP_0960) or (PP_1384 and PP_1385 and PP_1386)

Genes: PP_0958, PP_0959, PP_0960, PP_1384, PP_1385, PP_1386, PP_2647, PP_3658, PP_0926, PP_3561, PP_3588